beta-Alanine metabolism in Escherichia coli SE11
Subsystem of AGORA 1.03 Escherichia coli SE11, a genome-scale metabolic model of Escherichia coli SE11. It holds 3 reactions and 3 genes.

reaction | equation | compartment | EC | gene rule | PMID
Aminobutyraldehyde Dehydrogenase | 4-Aminobutanal + Water + Nicotinamide adenine dinucleotide => 4-Aminobutanoate + 2 proton + Nicotinamide adenine dinucleotide - reduced | cytosol | 1.2.1.-, 1.2.1.19, 1.2.1.3 | 6666666.59080.peg.1683 or 6666666.59080.peg.4093 | -
4-Aminobutyraldehyde:nad[c]+ oxidoreductase | 4-Aminobutanal + Water + Nicotinamide adenine dinucleotide phosphate <=> 4-Aminobutanoate + 2 proton + Nicotinamide adenine dinucleotide phosphate - reduced | cytosol | - | 6666666.59080.peg.4093 | -
Aspartate 1-Decarboxylase | L-aspartate(1-) + proton => beta-alanine + carbon dioxide | cytosol | 4.1.1.11, 4.1.1.15 | 6666666.59080.peg.253 | -